# Sulfur metabolism - Bacillus sp. PM8313
KEGG pathway bapm00920
Organism: Bacillus sp. PM8313 (Prokaryotes > Bacteria > Bacilli > Caryophanales)
The steps and any description are KEGG's general ones. This genome's genes are matched to them by orthology.
Only part of this genome's gene assignments is listed here.
Class: Metabolism > Energy metabolism

Sulfur is an essential element for life and the metabolism of organic sulfur compounds plays an important role in the global sulfur cycle. Sulfur occurs in various oxidation states ranging from +6 in sulfate to -2 in sulfide (H2S). Sulfate reduction can occur in both an energy consuming assimilatory pathway and an energy producing dissimilatory pathway. The assimilatory pathway, which is found in a wide range of organisms, produces reduced sulfur compounds for the biosynthesis of S-containing amino acids and does not lead to direct excretion of sulfide. In the dissimilatory pathway, which is restricted to obligatory anaerobic bacterial and archaeal lineages, sulfate (or sulfur) is the terminal electron acceptor of the respiratory chain producing large quantities of inorganic sulfide. Both pathways start from the activation of sulfate by reaction with ATP to form adenylyl sulfate (APS). In the assimilatory pathway APS is converted to 3'-phosphoadenylyl sulfate (PAPS) and then reduced to sulfite, and sulfite is further reduced to sulfide by the assimilatory sulfite reductase. In the dissimilatory pathway APS is directly reduced to sulfite, and sulfite is further reduced to sulfide by the dissimilatory sulfite reductase. The capacity for oxidation of sulfur is quite widespread among bacteria and archaea, comprising phototrophs and chemolithoautotrophs. The SOX (sulfur-oxidation) system is a well-known sulfur oxidation pathway and is found in both photosynthetic and non-photosynthetic sulfur-oxidizing bacteria. Green sulfur bacteria and purple sulfur bacteria carry out anoxygenic photosynthesis with reduced sulfur compounds such as sulfide and elemental sulfur, as well as thiosulfate (in some species with the SOX system), as the electron donor for photoautotrophic growth. In some chemolithoautotrophic sulfur oxidizers (such as Thiobacillus denitrificans), it has been suggested that dissimilatory sulfur reduction enzymes operate in the reverse direction, forming a sulfur oxidation pathway from sulfite to APS and then to sulfate.

Reactions:
  Adenylyl sulfate => 3'-Phosphoadenylyl sulfate. ATP + Adenylyl sulfate <=> ADP + 3'-Phosphoadenylyl sulfate (R00509, EC 2.7.1.25). Catalysed by adenylylsulfate kinase: cysC (K9N56_08955).
  Sulfite <=> Hydrogen sulfide. Hydrogen sulfide + 3 NADP+ + 3 H2O <=> Sulfite + 3 NADPH + 3 H+ (R00858, EC 1.8.1.2). Catalysed by sulfite reductase (NADPH) hemoprotein beta-component: cysI (K9N56_07180).
  L-Serine => O-Acetyl-L-serine. L-Serine + Acetyl-CoA <=> O-Acetyl-L-serine + CoA (R00586, EC 2.3.1.30). Catalysed by serine O-acetyltransferase: cysE (K9N56_00630).
